One subsystem of KEGG-3 (Salb-GEM), a genome-scale metabolic model of Streptomyces albus J1074: 5 reactions and 5 genes.

1. ATP:L-glutamate 5-phosphotransferase, EC 2.7.2.11
   ATP + L-Glutamate ⇌ ADP + L-Glutamyl 5-phosphate  (system)
   Genes: WP_030309815.1
   Note: Included by getKEGGModelFromOrganism (using HMMs)

2. L-glutamate-5-semialdehyde:NADP+ 5-oxidoreductase (phosphorylating), EC 1.2.1.41
   NADP+ + Orthophosphate + L-Glutamate 5-semialdehyde ⇌ NADPH + H+ + L-Glutamyl 5-phosphate  (system)
   Genes: WP_003948021.1
   Note: Included by getKEGGModelFromOrganism (using HMMs)

3. L-proline:(acceptor) oxidoreductase, EC 1.5.-.-
   FAD + L-Proline ⇌ FADH2 + (S)-1-Pyrroline-5-carboxylate  (system)
   Genes: WP_003951037.1
   Note: Included by getKEGGModelFromOrganism (using HMMs)

4. CoA nucleotidohydrolase, EC 3.6.1.-
   H2O + CoA ⇌ Adenosine 3',5'-bisphosphate + Pantetheine 4'-phosphate  (system)
   Genes: WP_003949639.1
   Note: Included by getKEGGModelFromOrganism (using HMMs)

5. OA-6129-C amidohydrolase, EC 3.5.1.-
   H2O + OA-6129 C ⇌ Pantothenate + Deacetylepithienamycin F  (system)
   Genes: WP_015507295.1
   Note: Included by getKEGGModelFromOrganism (using HMMs)

Subsystem: Carbapenem biosynthesis